# Two-component system - Pseudomonas putida HB3267
KEGG pathway ppuh02020
Organism: Pseudomonas putida HB3267 (Prokaryotes > Bacteria > other Gammaproteobacteria > Pseudomonas)
Genes are placed on KEGG's reference pathway by orthology. The organism may not use every step.
Class: Environmental Information Processing > Signal transduction

[Interactions and regulation (reference wiring, genes placed by orthology)]
Orthophosphate is linked to B479_26335 [phoR] (relation type not given).
B479_26335 [phoR] activates B479_26330 [phoB] by phosphorylation.
Magnesium cation is linked to B479_20445 [phoQ] (relation type not given).
B479_20445 [phoQ] activates B479_20450 [phoP] by phosphorylation.
Polymyxin B is linked to B479_20445 [phoQ] (relation type not given).
Potassium cation is linked to B479_01670 [envZ] (relation type not given).
B479_01670 [envZ] activates ompR by phosphorylation.
B479_20470 [rstB] activates B479_20475 [rstA] by phosphorylation.
B479_02145 [creC] activates B479_02140 [creB] by phosphorylation.
B479_19130 [cpxR] induces expression of B479_21150 [degP].
B479_20160 [csrA] group (B479_20160 [csrA], B479_16500 [csrA], B479_19880 [csrA], B479_18965 [csrA], B479_06730 [csrA]) induces expression of B479_06295 [barA].
B479_06295 [barA] activates B479_17415 [uvrY]/B479_11510 [uvrY] by phosphorylation.
Copper is linked to B479_04480 [cusS] group (B479_04480 [cusS], B479_00335 [cusS], B479_00470 [cusS], B479_08410 [cusS], B479_21110 [cusS]) (relation type not given).
B479_04480 [cusS] group activates B479_04485 [cusR] group (B479_04485 [cusR], B479_00330 [cusR], B479_00465 [cusR], B479_00550 [cusR], B479_21105 [cusR], B479_08415 [cusR]) by phosphorylation.
B479_04485 [cusR] group induces expression of B479_00355 [cusF], B479_00345 [cusB] and B479_00350 [cusA].
B479_08120 [evgS]/B479_14325 [evgS] activates B479_14320 [evgA]/B479_08125 [evgA]/B479_20875 [evgA] by phosphorylation.
L-Noradrenaline/L-Adrenaline activates B479_11040 [qseC]/B479_18000 [qseC].
B479_11040 [qseC]/B479_18000 [qseC] activates B479_11035 [qseB]/B479_18005 [qseB] by phosphorylation.
B479_11035 [qseB]/B479_18005 [qseB] induces expression of B479_18750 [fliC], fliA and motC/B479_23990 [motA].
Potassium cation activates B479_17715 [kdpD].
B479_17715 [kdpD] activates B479_17710 [kdpE] by phosphorylation.
B479_17710 [kdpE] induces expression of B479_17730 [kdpA], B479_17725 [kdpB], B479_17720 [kdpC] and B479_17735 [kdpF].
B479_21195 [tctE] activates B479_21200 [tctD] by phosphorylation.
B479_21200 [tctD] induces expression of B479_21220 [tctA], B479_21215 [tctB] and B479_21210 [tctC].
B479_03380 [pprB] induces expression of B479_09625 [cupE] group (B479_09625 [cupE], B479_09610 [cupE], B479_09605 [cupE], B479_09600 [cupE], B479_09595 [cupE], B479_09615 [fimC], B479_09620 [fimD]), B479_21340 [flp] and B479_21325 [cpaB] group (B479_21325 [cpaB], B479_21320 [cpaC], B479_21295 [cpaE], B479_21290 [cpaF], B479_21285 [tadB], B479_21280 [tadC]).
Nitrogen is linked to B479_24720 [glnL] (relation type not given).
B479_24720 [glnL] activates B479_24725 [glnG] by phosphorylation.
B479_24725 [glnG] induces expression of B479_25445 [glnA] group (B479_25445 [glnA], B479_25455 [glnA], B479_13545 [glnA], B479_26230 [glnA], B479_19335 [glnA], B479_11380 [glnA], B479_15670 [glnA], B479_24710 [glnA]).
B479_14355 [atoC] induces expression of B479_13680 [atoE] and B479_22460 [ACAT] group (B479_22460 [ACAT], B479_03420 [ACAT], B479_07960 [ACAT], B479_16030 [ACAT], B479_09025 [ACAT]).
Succinate/(S)-Malate/L-Aspartate is linked to B479_01755 [dctB]/B479_21370 [dctB] (relation type not given).
B479_01755 [dctB]/B479_21370 [dctB] activates B479_21375 [dctD]/B479_01750 [dctD] by phosphorylation.
B479_21375 [dctD]/B479_01750 [dctD] induces expression of B479_13070 [dctA] group (B479_13070 [dctA], B479_09235 [dctA], B479_20440 [dctA], B479_11750 [dctA]).
B479_00990 [kinB] activates B479_00995 [algB] by phosphorylation.
B479_00995 [algB] induces expression of B479_22150 [algD].
B479_05065 [rpoN] induces expression of B479_03660 [pilA].
L-Noradrenaline/L-Adrenaline is linked to B479_11040 [qseC]/B479_18000 [qseC] (relation type not given).
The complex of B479_24410 [pilJ] + B479_24405 [chpA] + B479_24415 [pilI] activates B479_24425 [pilG] and B479_24420 [pilH] by phosphorylation.
The complex of B479_18590 [cheA] + B479_08175 [aer] group (B479_08175 [aer], B479_09240 [aer], B479_19220 [aer], B479_17345 [aer], B479_21545 [mcp], B479_09205 [mcp], B479_13760 [mcp], B479_22570 [mcp], B479_14330 [mcp], B479_02050 [mcp], B479_15180 [mcp], B479_07055 [mcp], B479_11310 [mcp], B479_03430 [mcp], B479_20250 [mcp], B479_24560 [mcp], B479_24565 [mcp], B479_12230 [mcp], B479_08220 [mcp], B479_04385 [mcp]) + B479_18560 [cheW]/B479_18565 [cheW] activates B479_18600 [cheY], B479_18585 [cheB]/B479_16055 [cheB]/B479_13185 [cheBR] and B479_04510 [cheV]/B479_08270 [cheV]/B479_18865 [cheV] by phosphorylation.
B479_18585 [cheB]/B479_16055 [cheB]/B479_13185 [cheBR] inhibits B479_08175 [aer] group by demethylation.
B479_16060 [cheR]/B479_18860 [cheR]/B479_13185 [cheBR] activates B479_08175 [aer] group by methylation.
The complex of B479_05745 [wspA] + B479_05750 [wspB]/B479_05760 [wspD] + B479_05765 [wspE] activates B479_05775 [wspR] and B479_05770 [wspF] by phosphorylation.
B479_05770 [wspF] inhibits B479_05745 [wspA] by demethylation.
B479_05775 [wspR] is linked to 3',5'-Cyclic diGMP (relation type not given).
Fe-enterobactin is linked to B479_06305 [pfeS] (relation type not given).
B479_06305 [pfeS] activates B479_06300 [pfeR] by phosphorylation.
B479_06300 [pfeR] induces expression of B479_09170 [fepA].
B479_05755 [wspC] activates B479_05745 [wspA] by methylation.
B479_01305 [algR] induces expression of B479_22150 [algD].
Oxygen is linked to B479_15155 [fixL] (relation type not given).
B479_15155 [fixL] activates B479_15150 [fixJ] by phosphorylation.
B479_18725 [flrA] induces expression of B479_18720 [flrB].
B479_18720 [flrB] activates B479_18715 [flrC] by phosphorylation.
B479_05065 [rpoN] induces expression of B479_18720 [flrB].
B479_05065 [rpoN] induces expression of B479_20995 [aauS].
B479_20995 [aauS] activates B479_21000 [aauR] by phosphorylation.
B479_21000 [aauR] induces expression of B479_09975 [aspQ], B479_20990 [gltL], B479_20985 [gltK], B479_20980 [gltJ] and B479_20975 [gltI].
L-Glutamate is linked to B479_20995 [aauS] (relation type not given).
B479_04930 [regB] activates B479_04935 [regA] by phosphorylation.
B479_04935 [regA] induces expression of B479_22010 [UQCRFS1], B479_22005 [CYTB], B479_22000 [CYC1], B479_18110 [ccoN]/B479_18130 [ccoN], B479_18115 [ccoO]/B479_18135 [ccoO], B479_18120 [ccoQ]/B479_18140 [ccoQ], B479_18125 [ccoP]/B479_18145 [ccoP], B479_22535 [cydA] and B479_22530 [cydB].
B479_07310 [sagS] activates B479_18670 [hptB] by phosphorylation.
B479_18670 [hptB] activates B479_18675 [hsbR] by phosphorylation.
B479_18675 [hsbR] inhibits B479_18680 [hsbA] by phosphorylation.
B479_18680 [hsbA] inhibits B479_18875 [flgM].
B479_18875 [flgM] inhibits fliA.
B479_17785 [two-component system, sensor histidine kinase] activates B479_18670 [hptB] by phosphorylation.
B479_11470 [two-component system, sensor histidine kinase] activates B479_18670 [hptB] by phosphorylation.

[Genes]
B479_26335: PAS/PAC sensor signal transduction histidine kinase [K07636; EC 2.7.13.3]
B479_26330: transcriptional regulator [K07657]
B479_26375: phosphate binding protein [K02040]
B479_11345: phosphate ABC transporter substrate-binding protein [K02040]
B479_16305: OmpA/MotB domain-containing protein [K02040]
B479_20445: integral membrane sensor signal transduction histidine kinase [K07637; EC 2.7.13.3]
B479_20450: two component transcriptional regulator [K07660]
B479_01670: integral membrane sensor signal transduction histidine kinase [K07638; EC 2.7.13.3]
ompR (B479_01665): osmolarity response regulator [K07659]
B479_19130: two component transcriptional regulator [K07662]
B479_20470: integral membrane sensor signal transduction histidine kinase [K07639; EC 2.7.13.3]
B479_20475: two component transcriptional regulator [K07661]
B479_21150: protease Do [K04771; EC 3.4.21.107]
B479_02145: sensory histidine kinase CreC [K07641; EC 2.7.13.3]
B479_02140: DNA-binding response regulator CreB [K07663]
B479_15320: RND family efflux transporter, MFP subunit [K07799]
B479_15315: acriflavin resistance protein [K07788]
B479_15310: acriflavin resistance protein [K07789]
B479_04480: heavy metal sensor signal transduction histidine kinase [K07644; EC 2.7.13.3]
B479_00335: heavy metal sensor signal transduction histidine kinase [K07644; EC 2.7.13.3]
B479_00470: heavy metal sensor signal transduction histidine kinase [K07644; EC 2.7.13.3]
B479_08410: heavy metal sensor signal transduction histidine kinase [K07644; EC 2.7.13.3]
B479_21110: heavy metal sensor signal transduction histidine kinase [K07644; EC 2.7.13.3]
B479_04485: two component heavy metal response transcriptional regulator [K07665]
B479_00330: two component heavy metal response transcriptional regulator [K07665]
B479_00465: two component heavy metal response transcriptional regulator [K07665]
B479_00550: two component heavy metal response transcriptional regulator [K07665]
B479_21105: two component heavy metal response transcriptional regulator [K07665]
B479_08415: two component heavy metal response transcriptional regulator [K07665]
B479_00355: hypothetical protein [K07810]
B479_00345: RND family efflux transporter MFP subunit [K07798]
B479_00350: CzcA family heavy metal efflux protein [K07787]
B479_11040: integral membrane sensor signal transduction histidine kinase [K07645; EC 2.7.13.3]
B479_18000: integral membrane sensor signal transduction histidine kinase [K07645; EC 2.7.13.3]
B479_11035: two component transcriptional regulator [K07666]
B479_18005: two component transcriptional regulator [K07666]
B479_18750: flagellin [K02406]
fliA (B479_18605): flagellar biosynthesis sigma factor [K02405]
motC (B479_18580): flagellar motor protein [K02556]
B479_23990: flagellar motor protein MotA [K02556]
B479_17715: osmosensitive K+ channel signal transduction histidine kinase [K07646; EC 2.7.13.3]
B479_17710: two component transcriptional regulator [K07667]
B479_17730: potassium-transporting ATPase subunit A [K01546]
B479_17725: potassium-transporting ATPase subunit B [K01547; EC 7.2.2.6]
B479_17720: potassium-transporting ATPase subunit C [K01548]
B479_17735: K+-transporting ATPase F [K01545]
B479_21195: integral membrane sensor signal transduction histidine kinase [K07649; EC 2.7.13.3]
B479_21200: two component transcriptional regulator [K07774]
B479_21220: putative tricarboxylate transport protein TctA [K07793]
B479_21215: putative tricarboxylate transport protein TctB [K07794]
B479_21210: tricarboxylate transport protein TctC [K07795]
B479_00875: cytochrome oxidase assembly [K02259; EC 1.17.99.9]
dnaA (B479_00250): chromosomal replication initiation protein [K02313]
B479_20380: hypothetical protein [K14205; EC 2.3.2.3]
B479_09900: outer membrane porin [K18093; EC 3.4.21.-]
B479_20360: outer membrane porin [K18093; EC 3.4.21.-]
B479_25995: outer membrane porin [K18093; EC 3.4.21.-]
B479_06305: sensor histidine kinase [K19609; EC 2.7.13.3]
B479_06300: two component transcriptional regulator [K19610]
B479_09170: outer membrane receptor FepA [K19611]
B479_01305: LytTR family two component transcriptional regulator [K08083]
B479_22150: GDP-mannose 6-dehydrogenase [K00066; EC 1.1.1.132]
B479_11505: integral membrane sensor signal transduction histidine kinase [K07675; EC 2.7.13.3]
B479_06295: multi-sensor hybrid histidine kinase [K07678; EC 2.7.13.3]
B479_17415: two component LuxR family transcriptional regulator [K07689]
B479_11510: two component LuxR family transcriptional regulator [K07689]
B479_20160: carbon storage regulator CsrA [K03563]
B479_16500: carbon storage regulator [K03563]
B479_19880: carbon storage regulator CsrA [K03563]
B479_18965: carbon storage regulator [K03563]
B479_06730: carbon storage regulator CsrA [K03563]
B479_08120: PAS/PAC sensor hybrid histidine kinase [K07679; EC 2.7.13.3]
B479_14325: Hpt sensor hybrid histidine kinase [K07679; EC 2.7.13.3]
B479_14320: two component LuxR family transcriptional regulator [K07690]
B479_08125: two component LuxR family transcriptional regulator [K07690]
B479_20875: two component LuxR family transcriptional regulator [K07690]
ampC (B479_12310): beta-lactamase/D-alanine carboxypeptidase [K01467; EC 3.5.2.6]
B479_03380: two component LuxR family transcriptional regulator [K27077]
B479_09625: spore coat U domain-containing protein [K27078]
B479_09610: spore coat U domain-containing protein [K27078]
B479_09605: spore coat U domain-containing protein [K27078]
B479_09600: spore coat U domain-containing protein [K27078]
B479_09595: spore coat U domain-containing protein [K27078]
B479_09615: type 1 pili usher pathway chaperone CsuC [K07346]
B479_09620: fimbrial biogenesis outer membrane usher protein [K07347]
B479_21340: hypothetical protein [K02651]
B479_21325: hypothetical protein [K02279]
B479_21320: type II and III secretion system protein [K02280]
B479_21295: CheY family response regulator [K02282]
B479_21290: pilus assembly protein [K02283; EC 7.4.2.8]
B479_21285: protein TadB [K12510]
B479_21280: type II secretion system protein membrane protein [K12511]
glnD (B479_06000): PII uridylyl-transferase [K00990; EC 2.7.7.59]
B479_24720: signal transduction histidine kinase, nitrogen specific, NtrB [K07708; EC 2.7.13.3]
B479_24725: nitrogen metabolism transcriptional regulator NtrC [K07712]
B479_25445: glutamate-putrescine ligase [K01915; EC 6.3.1.2]
B479_25455: glutamine synthetase [K01915; EC 6.3.1.2]
B479_13545: glutamate-putrescine ligase [K01915; EC 6.3.1.2]
B479_26230: glutamate--putrescine ligase [K01915; EC 6.3.1.2]
B479_19335: glutamine synthetase [K01915; EC 6.3.1.2]
B479_11380: glutamine synthetase [K01915; EC 6.3.1.2]
B479_15670: glutamine synthetase [K01915; EC 6.3.1.2]
B479_24710: glutamine synthetase [K01915; EC 6.3.1.2]
B479_22820: two component sigma54 specific Fis family transcriptional regulator [K07713]
B479_14355: two component sigma54 specific Fis family transcriptional regulator [K07714]
B479_13680: short-chain fatty acid transporter [K02106]
B479_22460: acetyl-CoA acetyltransferase [K00626; EC 2.3.1.9]
B479_03420: acetyl-CoA acetyltransferase [K00626; EC 2.3.1.9]
B479_07960: acetyl-CoA acetyltransferase [K00626; EC 2.3.1.9]
B479_16030: beta-ketothiolase [K00626; EC 2.3.1.9]
B479_09025: acetyl-CoA acetyltransferase [K00626; EC 2.3.1.9]
B479_01755: histidine kinase [K10125; EC 2.7.13.3]
B479_21370: integral membrane sensor signal transduction histidine kinase [K10125; EC 2.7.13.3]
B479_21375: two component sigma-54 specific Fis family transcriptional regulator [K10126]
B479_01750: two component sigma54 specific Fis family transcriptional regulator [K10126]
B479_13070: C4-dicarboxylate transporter [K11103]
B479_09235: C4-dicarboxylate transporter DctA [K11103]
B479_20440: C4-dicarboxylate transporter DctA [K11103]
B479_11750: sodium:dicarboxylate symporter [K11103]
B479_05065: RNA polymerase factor sigma-54 [K03092]
B479_03660: fimbrial protein pilin [K02650]
B479_00990: multi-sensor signal transduction histidine kinase [K11383; EC 2.7.13.3]
B479_00995: two component sigma-54 specific Fis family transcriptional regulator [K11384]
B479_16060: chemotaxis protein CheR [K00575; EC 2.1.1.80]
B479_18860: protein-glutamate O-methyltransferase [K00575; EC 2.1.1.80]
B479_13185: signal transduction histidine kinase with CheB and CheR activity [K13924; EC 2.1.1.80, 3.1.1.61]
B479_21545: methyl-accepting chemotaxis sensory transducer with Cache sensor [K03406]
B479_09205: methyl-accepting chemotaxis sensory transducer [K03406]
B479_13760: methyl-accepting chemotaxis transducer [K03406]
B479_22570: methyl-accepting chemotaxis sensory transducer [K03406]
B479_14330: methyl-accepting chemotaxis sensory transducer with Pas/Pac sensor [K03406]
B479_02050: methyl-accepting chemotaxis sensory transducer [K03406]
B479_15180: methyl-accepting chemotaxis sensory transducer [K03406]
B479_07055: methyl-accepting chemotaxis sensory transducer [K03406]
B479_11310: methyl-accepting chemotaxis sensory transducer [K03406]
B479_03430: methyl-accepting chemotaxis sensory transducer [K03406]
B479_20250: methyl-accepting chemotaxis sensory transducer [K03406]
B479_24560: methyl-accepting chemotaxis sensory transducer [K03406]
B479_24565: methyl-accepting chemotaxis sensory transducer [K03406]
B479_12230: methyl-accepting chemotaxis sensory transducer [K03406]
B479_08220: methyl-accepting chemotaxis sensory transducer [K03406]
B479_04385: methyl-accepting chemotaxis sensory transducer with Pas/Pac sensor [K03406]
B479_08175: methyl-accepting chemotaxis sensory transducer [K03776]
B479_09240: methyl-accepting chemotaxis sensory transducer with Pas/Pac sensor [K03776]
B479_19220: methyl-accepting chemotaxis sensory transducer with Pas/Pac sensor [K03776]
B479_17345: Pas/Pac sensor-containing chemotaxis sensory transducer [K03776]
B479_18560: chemotaxis protein CheW [K03408]
B479_18565: putative CheW protein [K03408]
B479_18590: CheA signal transduction histidine kinase [K03407; EC 2.7.13.3]
B479_18600: response regulator receiver protein [K03413]
B479_18585: chemotaxis-specific protein-glutamate methyltransferase [K03412; EC 3.1.1.61, 3.5.1.44]
B479_16055: CheB methylesterase [K03412; EC 3.1.1.61, 3.5.1.44]
B479_04510: response regulator receiver modulated CheW protein [K03415]
B479_08270: response regulator receiver modulated CheW protein [K03415]
B479_18865: chemotaxis protein CheV [K03415]
B479_24410: methyl-accepting chemotaxis sensory transducer [K02660]
B479_24415: CheW protein [K02659]
B479_24405: CheA signal transduction histidine kinase [K06596]
B479_24425: response regulator receiver protein [K02657]
B479_24420: response regulator receiver protein [K02658]
B479_24400: CheW domain-containing protein [K06598]
B479_05755: CheR-like methyltransferase [K13486]
B479_05745: methyl-accepting chemotaxis sensory transducer [K13487]
B479_05750: CheW protein [K13488]
B479_05760: CheW protein [K13489]
B479_05765: CheA signal transduction histidine kinase [K13490]
B479_05770: chemotaxis-specific methylesterase [K13491; EC 3.1.1.61]
B479_05775: response regulator receiver modulated diguanylate cyclase [K11444; EC 2.7.7.65]
B479_09590: GAF sensor signal transduction histidine kinase [K11354; EC 2.7.13.3]
B479_15155: PAS/PAC sensor signal transduction histidine kinase [K14986; EC 2.7.13.3]
B479_15150: LuxR family DNA-binding response regulator [K14987]
B479_18725: sigma-54 dependent transcription regulator [K10941]
B479_18720: PAS/PAC sensor signal transduction histidine kinase [K10942; EC 2.7.13.3]
B479_18715: Two component, sigma54 specific, Fis family transcriptional regulator [K10943]
B479_20995: integral membrane sensor signal transduction histidine kinase [K17060; EC 2.7.13.3]
B479_21000: two component sigma54 specific Fis family transcriptional regulator [K17061]
B479_20990: glutamate-aspartate ABC transporter ATP-binding protein [K10004; EC 7.4.2.1]
B479_20985: polar amino acid ABC transporter inner membrane subunit [K10002]
B479_20980: glutamate/aspartate ABC transporter permease [K10003]
B479_20975: extracellular solute-binding protein [K10001]
B479_09975: glutaminase-asparaginase [K05597; EC 3.5.1.38]
B479_02600: DNA-binding transcriptional dual regulator Crp [K10914]
B479_10655: glutaminase [K01425; EC 3.5.1.2]
B479_04930: integral membrane sensor signal transduction histidine kinase [K15011; EC 2.7.13.3]
B479_04935: two component Fis family transcriptional regulator [K15012]
B479_22010: ubiquinol-cytochrome c reductase, iron-sulfur subunit [K00411; EC 7.1.1.8]
B479_22005: cytochrome b/b6 domain-containing protein [K00412]
B479_22000: ubiquinol-cytochrome c reductase, cytochrome c1 [K00413]
B479_18110: cbb3-type cytochrome c oxidase subunit I [K00404; EC 7.1.1.9]
B479_18130: cbb3-type cytochrome c oxidase subunit I [K00404; EC 7.1.1.9]
B479_18115: cbb3-type cytochrome c oxidase subunit II [K00405]
B479_18135: cbb3-type cytochrome c oxidase subunit II [K00405]
B479_18120: CcoQ_2 [K00407]
B479_18140: cbb3-type cytochrome c oxidase, CcoQ subunit [K00407]
B479_18125: cbb3-type cytochrome c oxidase subunit III [K00406]
B479_18145: cbb3-type cytochrome c oxidase subunit III [K00406]
B479_22535: cytochrome bd ubiquinol oxidase subunit I [K00425; EC 7.1.1.7]
B479_22530: cytochrome d ubiquinol oxidase subunit II [K00426; EC 7.1.1.7]
B479_24080: TolC family type I secretion outer membrane protein [K12340]
B479_13665: polysaccharide export protein [K01991]
B479_07425: protein tyrosine phosphatase [K25307; EC 3.1.3.48]
B479_07010: UDP-N-acetylglucosamine 2-epimerase [K01791; EC 5.1.3.14]
B479_02240: RNA polymerase sigma factor [K23514]
B479_15280: ECF subfamily RNA polymerase sigma-24 factor [K23514]
B479_01150: ECF subfamily RNA polymerase sigma-24 factor [K23514]
B479_04830: anti-FecI sigma factor FecR [K07165]
B479_22300: anti-FecI sigma factor FecR [K07165]
B479_03945: anti-FecI sigma factor FecR [K07165]
B479_02235: anti-FecI sigma factor FecR [K07165]
B479_15170: anti-FecI sigma factor FecR [K07165]
B479_15275: anti-FecI sigma factor FecR [K07165]
B479_05315: anti-FecI sigma factor FecR [K07165]
B479_11790: putative transmembrane sensor [K07165]
B479_01145: anti-FecI sigma factor FecR [K07165]
B479_07310: histidine kinase [K20973; EC 2.7.13.3]
B479_17785: integral membrane sensor hybrid histidine kinase [K20974; EC 2.7.13.3]
B479_11470: PAS/PAC sensor hybrid histidine kinase [K20975; EC 2.7.13.3]
B479_18670: Hpt protein [K20976]
B479_18675: response regulator receiver protein [K20977]
B479_18680: anti-sigma-factor antagonist [K20978]
B479_18875: anti-sigma-28 factor FlgM [K02398]
